Vitamin B6 metabolism in an organism or community that the file does not name
Subsystem of iCZ946 (ecunha1996/model_analysis), a genome-scale metabolic model of an organism or community that the file does not name. It holds 13 reactions and 7 genes.

1. Pyridoxal 5-phosphate synthase (PYDXS), EC 4.-.-.-
   D-glyceraldehyde 3-phosphate + L-Glutamine + D-Ribulose 5-phosphate → L-Glutamate + H+ + 3 H2O + Phosphate + Pyridoxal phosphate  (cytoplasm)
   Genes: maker_Scaffold_1839-snap-gene-0.18

2. Pyridoxal-5'-phosphate phosphohydrolase (PYDXPP), EC 3.1.3.74
   H2O + Pyridoxal phosphate → Phosphate + Pyridoxal  (cytoplasm)
   Genes: genemark_Scaffold_803-abinit-gene-0.16

3. Pyridoxal:oxygen 4-oxidoreductase (PYDXDH), EC 1.2.3.1
   H2O + O2 + Pyridoxal → 4-Pyridoxate + H+ + Hydrogen peroxide  (cytoplasm)

4. ATP:pyridoxal 5'-phosphotransferase (PYDXK), EC 2.7.1.35
   ATP + Pyridoxal → ADP + H+ + Pyridoxal phosphate  (cytoplasm)
   Genes: maker_Scaffold_34-snap-gene-0.158

5. Pyridoxine:NADP+ 4-oxidoreductase (PYDXOR), EC 1.1.1.65
   H+ + Nicotinamide adenine dinucleotide phosphate - reduced + Pyridoxal ⇌ Nicotinamide adenine dinucleotide phosphate + Pyridoxine  (cytoplasm)
   Genes: augustus_masked_Scaffold_141-abinit-gene-0.10 or maker_Scaffold_311-augustus-gene-0.71

6. ATP:pyridoxine 5'-phosphotransferase (PYDXNK), EC 2.7.1.35
   ATP + Pyridoxine → ADP + H+ + Pyridoxine phosphate  (cytoplasm)
   Genes: maker_Scaffold_34-snap-gene-0.158

7. Pyridoxine 5-phosphate:oxygen oxidoreductase (PDX5POi), EC 1.4.3.5
   O2 + Pyridoxine phosphate → Hydrogen peroxide + Pyridoxal phosphate  (cytoplasm)
   Genes: (maker_Scaffold_591-augustus-gene-0.61) or (maker_Scaffold_593-augustus-gene-0.84)

8. Pyridoxine-5'-phosphate phosphohydrolase (PDXPP), EC 3.1.3.74
   H2O + Pyridoxine phosphate → Phosphate + Pyridoxine  (cytoplasm)
   Genes: genemark_Scaffold_803-abinit-gene-0.16

9. Pyridoxine:oxygen oxidoreductase (deaminating) (PYDXNO), EC 1.4.3.5
   O2 + Pyridoxine → Hydrogen peroxide + Pyridoxal  (cytoplasm)
   Genes: (maker_Scaffold_591-augustus-gene-0.61) or (maker_Scaffold_593-augustus-gene-0.84)

10. Pyridoxamine-5'-phosphate:oxygen oxidoreductase (deaminating) (PYAM5PO), EC 1.4.3.5
   H2O + O2 + Pyridoxamine phosphate → Hydrogen peroxide + Ammonium + Pyridoxal phosphate  (cytoplasm)
   Genes: (maker_Scaffold_591-augustus-gene-0.61) or (maker_Scaffold_593-augustus-gene-0.84)

11. Pyridoxamine-5'-phosphate phosphohydrolase (PYAMPP), EC 3.1.3.74
   H2O + Pyridoxamine phosphate → Phosphate + Pyridoxamine  (cytoplasm)
   Genes: genemark_Scaffold_803-abinit-gene-0.16

12. ATP:pyridoxal 5'-phosphotransferase (PYDAMK), EC 2.7.1.35
   ATP + Pyridoxamine → ADP + H+ + Pyridoxamine phosphate  (cytoplasm)
   Genes: maker_Scaffold_34-snap-gene-0.158

13. Pyridoxamine:oxygen oxidoreductase (deaminating) (PYDXO), EC 1.4.3.5
   H2O + O2 + Pyridoxamine → Hydrogen peroxide + Ammonium + Pyridoxal  (cytoplasm)
   Genes: (maker_Scaffold_591-augustus-gene-0.61) or (maker_Scaffold_593-augustus-gene-0.84)